Pathway: Glycerolipid metabolism - Ralstonia pseudosolanacearum RS 476
KEGG pathway rpu00561
Organism: Ralstonia pseudosolanacearum RS 476 (Prokaryotes > Bacteria > Betaproteobacteria > Ralstonia)
Genes are placed on KEGG's reference pathway by orthology. The organism may not use every step.
Class: Metabolism > Lipid metabolism

[Reactions]
- 1-Acyl-sn-glycerol 3-phosphate => Phosphatidate. Phosphatidate + CoA <=> 1-Acyl-sn-glycerol 3-phosphate + Acyl-CoA (R02241, EC 2.3.1.51). Catalysed by 1-acyl-sn-glycerol-3-phosphate acyltransferase: CDC45_02690, CDC45_03520.
- Glycerol => sn-Glycerol 3-phosphate. ATP + Glycerol <=> ADP + sn-Glycerol 3-phosphate (R00847, EC 2.7.1.30). Catalysed by glycerol kinase: glpK (CDC45_15600).
- Acyl phosphate + sn-Glycerol 3-phosphate => 1-Acyl-sn-glycerol 3-phosphate. Acyl phosphate + sn-Glycerol 3-phosphate <=> 1-Acyl-sn-glycerol 3-phosphate + Orthophosphate (R12241, EC 2.3.1.275). Catalysed by acyl phosphate:glycerol-3-phosphate acyltransferase: CDC45_12955.
- 1,2-Diacyl-sn-glycerol => Phosphatidate. ATP + 1,2-Diacyl-sn-glycerol <=> ADP + Phosphatidate (R02240, EC 2.7.1.107). Catalysed by diacylglycerol kinase (ATP): CDC45_10640.
- 1,2-Diacyl-sn-glycerol => 1,2-Diacyl-3-alpha-D-glucosyl-sn-glycerol. UDP-glucose + 1,2-Diacyl-sn-glycerol <=> UDP + 1,2-Diacyl-3-alpha-D-glucosyl-sn-glycerol (R10850, EC 2.4.1.337). Catalysed by 1,2-diacylglycerol 3-alpha-glucosyltransferase/glucuronosyltransferase: CDC45_10635.
- D-Glyceraldehyde <=> D-Glycerate. D-Glyceraldehyde + NAD+ + H2O <=> D-Glycerate + NADH + H+ (R01752, EC 1.2.1.3). Catalysed by aldehyde dehydrogenase (NAD+): CDC45_07510, CDC45_11975.
- D-Glycerate => 2-Phospho-D-glycerate. D-Glycerate + ATP <=> 2-Phospho-D-glycerate + ADP (R08572, EC 2.7.1.165). Catalysed by glycerate 2-kinase: CDC45_02495, CDC45_24920.
- Glycerol <=> D-Glyceraldehyde. Glycerol + NADP+ <=> D-Glyceraldehyde + NADPH + H+ (R01041, EC 1.1.1.2). Catalysed by alcohol dehydrogenase (NADP+): CDC45_03270, CDC45_23260.
- Acyl-[acyl-carrier protein] => Acyl phosphate. Acyl-[acyl-carrier protein] + Orthophosphate <=> Acyl phosphate + Acyl-carrier protein (R12240, EC 2.3.1.274). Catalysed by phosphate acyltransferase: CDC45_05360.

[Compounds on the reference map, across all species]
UDP-glucose; Acyl-CoA; sn-Glycerol 3-phosphate; D-Glucose 1-phosphate; Glycerone phosphate; Glycerol; Fatty acid; Acyl-[acyl-carrier protein]; Glycerone; 3-Phospho-D-glycerate; D-Glycerate; Phosphatidate; Triacylglycerol; D-Glyceraldehyde; 2-Phospho-D-glycerate; 1,2-Diacyl-sn-glycerol; 1-Acyl-sn-glycerol 3-phosphate; 3-Hydroxypropanal; 1-Acylglycerol; Acyl phosphate; Propane-1,3-diol; 1,2-Diacyl-3-beta-D-galactosyl-sn-glycerol; 3-D-Glucosyl-1,2-diacylglycerol; 2-Acyl-3-O-(beta-D-galactosyl)-sn-glycerol; 1,2-Diacyl-3-[3-(alpha-D-N-acetylneuraminyl)-beta-D-galactosyl]-sn-glycerol; 3-beta-D-Galactosyl-sn-glycerol; Digalactosyl-diacylglycerol; Acyl1-monogalactosyl-diacylglycerol; Diglucosyldiacylglycerol; Glycerophosphoglycoglycerolipid; Lipoteichoic acid; 1,2-Diacyl-3-alpha-D-glucosyl-sn-glycerol; alpha-Kojibiosyldiacylglycerol; UDP-6-sulfoquinovose; Sulfoquinovosyldiacylglycerol; Glycerophosphoglycoglycerolipid; Lipoteichoic acid; 1,2-Diacyl-3-O-[beta-D-galactosyl-(1->6)-beta-D-galactosyl]-sn-glycerol

[Related pathways]
- Glycolysis / Gluconeogenesis; Fatty acid degradation; Glycerophospholipid metabolism
